One subsystem of iMM904_NADcorrected_1127_FTHFLm_Rintala_Aerobic (tlawrence3/Tasmanian-Devil), a genome-scale metabolic model of Saccharomyces cerevisiae S288C: 11 reactions and 21 genes.

- Citrate ⇌ Isocitrate in the cytoplasm. aconitase (EC 4.2.1.3), encoded by ACO1.
- Isocitrate + NADP+ → 2_Oxoglutarate + CO2 + Nicotinamide adenine dinucleotide phosphate reduced in the cytoplasm. isocitrate dehydrogenase NADP, encoded by IDP2.
- Acetyl_CoA + H2O + Oxaloacetate → Citrate + Coenzyme_A + H in the mitochondrion. citrate synthase (EC 2.3.3.1, 2.3.3.16, 2.3.3.3), encoded by CIT1 or CIT3.
- Citrate ⇌ Isocitrate in the mitochondrion. Aconitate hydratase (EC 4.2.1.3), encoded by ACO1 or ACO2.
- Isocitrate + NAD+ → 2_Oxoglutarate + CO2 + Nicotinamide adenine dinucleotide reduced in the mitochondrion. Isocitrate dehydrogenase NAD (EC 1.1.1.286, 1.1.1.41), encoded by IDH1 and IDH2.
- 2_Oxoglutarate + H + Lipoamide ⇌ CO2 + S_Succinyldihydrolipoamide in the mitochondrion. oxoglutarate dehydrogenase lipoamide (EC 1.2.4.2), encoded by KGD1 and KGD2 and LPD1.
- Coenzyme_A + S_Succinyldihydrolipoamide → Dihydrolipoamide + Succinyl_CoA in the mitochondrion. oxoglutarate dehydrogenase dihydrolipoamide S succinyltransferase (EC 2.3.1.61), encoded by KGD1 and KGD2 and LPD1.
- ATP + Coenzyme_A + Succinate ⇌ ADP + Phosphate + Succinyl_CoA in the mitochondrion. Succinate CoA ligase ADP forming (EC 6.2.1.5), encoded by LSC2 and LSC1.
- Isocitrate + NADP+ → 2_Oxoglutarate + CO2 + Nicotinamide adenine dinucleotide phosphate reduced in the mitochondrion. Isocitrate dehydrogenase NADP (EC 1.1.1.42), encoded by IDP1.
- Acetyl_CoA + H2O + Oxaloacetate → Citrate + Coenzyme_A + H in the peroxisome. citrate synthase (EC 2.3.3.1, 2.3.3.16, 2.3.3.3), encoded by CIT2.
- Ubiquinone_6 + Succinate ⇌ Fumarate + Ubiquinol_6 in the mitochondrion. succinate dehydrogenase ubiquinone 6 mitochondrial (EC 1.3.5.1), encoded by (SDH4 and SDH3 and SDH1 and SDH2) or (SDH3 and SDH1 and SDH2 and SHH4) or (SDH4 and SDH1 and SDH2 and SHH3) or (SDH4 and SDH9 and SDH3 and SDH2).

Subsystem: Citric Acid Cycle